Degradation of aromatic compounds - Halyomorpha halys (brown marmorated stink bug)
KEGG pathway hhal01220
Organism: Halyomorpha halys (brown marmorated stink bug) (Eukaryotes > Animals > Insects > other Insecta)
Genes are placed on KEGG's reference pathway by orthology. The organism may not use every step.
Class: Pathway map

Microorganisms are known to be capable of degrading diverse chemical substances including man-made chemicals in the environment that are mostly aromatic compounds. This diagram illustrates combination patterns of reaction modules for biodegradation of aromatic compounds, consisting of three main types of ring dihydroxylation modules, followed by meta- or ortho-cleavage modules, together with an optional preprocessing module for converting methyl group to carboxyl group on the aromatic ring.

Reactions
epsilon-Caprolactone => 6-Hydroxyhexanoic acid. epsilon-Caprolactone + H2O <=> 6-Hydroxyhexanoic acid (R03751, EC 3.1.1.17). Catalysed by gluconolactonase: 106678165.
6-Hydroxyhexanoic acid => Adipate semialdehyde. 6-Hydroxyhexanoic acid + NADP+ <=> Adipate semialdehyde + NADPH + H+ (R05231, EC 1.1.1.2). Catalysed by alcohol dehydrogenase (NADP+): 106679019, 106679047, 106679259, 106679265, 106679379, 106680863, 106681201, 106681207, 106683524, 106685349, 106685355, 106687563, 106688111, 106688502, 106688503, 106688507, 106688508, 106689303, 106690637, 106690638, 106690639, 106690883, 106691061, 106691062, 106691063, 106691799, 106691800.
1-Hydroxymethylnaphthalene => 1-Naphthaldehyde. 1-Hydroxymethylnaphthalene + NAD+ <=> 1-Naphthaldehyde + NADH + H+ (R06917, EC 1.1.1.1). Catalysed by S-(hydroxymethyl)glutathione dehydrogenase / alcohol dehydrogenase: Fdh (106686876).
(2-Naphthyl)methanol => 2-Naphthaldehyde. (2-Naphthyl)methanol + NAD+ <=> 2-Naphthaldehyde + NADH + H+ (R06927, EC 1.1.1.1). Catalysed by S-(hydroxymethyl)glutathione dehydrogenase / alcohol dehydrogenase: Fdh.
